Terpenoid backbone biosynthesis in Lactobacillus crispatus
Subsystem of Lactobacillus crispatus strain VMC2 (Tjmoutinho/Lactobacillus), a genome-scale metabolic model of Lactobacillus crispatus. It holds 9 reactions and 8 genes.
The model file names no subsystems; reactions are grouped by the subsystem or pathway that their identifiers have in BiGG, VMH, KEGG or MetaCyc, so a group may be only a fragment of its pathway.

- 2 NADPH + 2 H+ + HMG-CoA => 2 NADP + CoA + Mevalonic acid in the cytosol. (R)-Mevalonate:NADP+ oxidoreductase (CoA acylating) (EC 1.1.1.34), no gene assigned.
- ATP + Mevalonic acid <=> ADP + H+ + 5-phosphomevalonate in the cytosol. ATP:(R)-mevalonate 5-phosphotransferase (EC 2.7.1.36), encoded by (47770__SBML_DOT#SBML_DOT__peg_._820 or 47770__SBML_DOT#SBML_DOT__peg_._821) or 47770__SBML_DOT#SBML_DOT__peg_._1391.
- ATP + H+ + 5-phosphomevalonate <=> ADP + 5-diphosphomevalonate in the cytosol. ATP:(R)-5-phosphomevalonate phosphotransferase (EC 2.7.4.2), encoded by 47770__SBML_DOT#SBML_DOT__peg_._823.
- ATP + 5-diphosphomevalonate => ADP + Phosphate + CO2 + Isopentenyldiphosphate in the cytosol. ATP:(R)-5-diphosphomevalonate carboxy-lyase (adding ATP; isopentenyl-diphosphate-forming) (EC 4.1.1.33), encoded by 47770__SBML_DOT#SBML_DOT__peg_._822.
- Isopentenyldiphosphate <=> DMAPP in the cytosol. Isopentenyl-diphosphate delta3-delta2-isomerase (EC 5.3.3.2), encoded by 47770__SBML_DOT#SBML_DOT__peg_._824.
- Isopentenyldiphosphate + DMAPP => PPi + H+ + Geranyldiphosphate in the cytosol. Dimethylallyl-diphosphate:isopentenyl-diphosphate (EC 2.5.1.1), encoded by 47770__SBML_DOT#SBML_DOT__peg_._1438.
- Isopentenyldiphosphate + Geranyldiphosphate => PPi + H+ + Farnesyldiphosphate in the cytosol. Geranyl-diphosphate:isopentenyl-diphosphate geranyltrans-transferase (EC 2.5.1.10), encoded by 47770__SBML_DOT#SBML_DOT__peg_._1438 or 47770__SBML_DOT#SBML_DOT__peg_._1438.
- 8 Isopentenyldiphosphate + Farnesyldiphosphate <=> 8 PPi + 8 H+ + Bactoprenyl diphosphate in the cytosol. Undecaprenyl diphosphate synthase (EC 2.5.1.31), encoded by 47770__SBML_DOT#SBML_DOT__peg_._2360.
- 3 Isopentenyldiphosphate + Farnesyldiphosphate => 3 PPi + 3 H+ + all-trans-Hexaprenyl diphosphate in the cytosol. (2E,6E)-farnesyl-diphosphate:isopentenyl-diphosphate farnesyltranstransferase (adding 3 isopentenyl units) (EC 2.5.1.83), no gene assigned.